One subsystem of KBase model GCF_000182745.2, a genome-scale metabolic model of Komagataeibacter medellinensis NBRC 3288: 24 reactions and 16 genes.
The model file names no subsystems; reactions are grouped by the subsystem or pathway that their identifiers have in BiGG, VMH, KEGG or MetaCyc, so a group may be only a fragment of its pathway.

reaction | equation | compartment | EC | gene rule | PMID
Cob(1)alamin transport via ABC system | H2O [cytosol] + ATP [cytosol] + Cbl [extracellular space] -> ADP [cytosol] + Phosphate [cytosol] + H+ [cytosol] + Cbl [cytosol] | several | 3.6.3.33 | GLX_RS15230 and GLX_RS06340 and GLX_RS06335 and GLX_RS15240 and GLX_RS06330 and GLX_RS15235 | -
D-glucosamine transport via PEP:Pyr PTS | Phosphoenolpyruvate [cytosol] + GLUM [extracellular space] <-> Pyruvate [cytosol] + D-Glucosamine phosphate [cytosol] | several | - | GLX_RS09345 | -
D-fructose transport via PEP:Pyr PTS | Phosphoenolpyruvate [cytosol] + D-Fructose [extracellular space] <-> Pyruvate [cytosol] + D-fructose-1-phosphate [cytosol] | several | - | GLX_RS09345 | -
mannitol transport via PEP:Pyr PTS | Phosphoenolpyruvate [cytosol] + D-Mannitol [extracellular space] <-> Pyruvate [cytosol] + D-mannitol-1-phosphate [cytosol] | several | - | GLX_RS09345 | -
maltose transport via PEP:Pyr PTS | Phosphoenolpyruvate [cytosol] + Maltose [extracellular space] <-> Pyruvate [cytosol] + maltose-6-phosphate [cytosol] | several | - | GLX_RS09345 | -
sucrose transport via PEP:Pyr PTS | Phosphoenolpyruvate [cytosol] + Sucrose [extracellular space] <-> Pyruvate [cytosol] + 6-Phosphosucrose [cytosol] | several | - | GLX_RS09345 | -
Galactitol transport via PEP:Pyr PTS | Phosphoenolpyruvate [cytosol] + Dulcose [extracellular space] <-> Pyruvate [cytosol] + Galactitol 1-phosphate [cytosol] | several | - | GLX_RS09345 | -
N-Acetyl-D-glucosamine transport via PEP:Pyr PTS | Phosphoenolpyruvate [cytosol] + N-Acetyl-D-glucosamine [extracellular space] <-> Pyruvate [cytosol] + N-Acetyl-D-glucosamine 6-phosphate [cytosol] | several | - | GLX_RS09345 | -
arbutin transport via PEP:Pyr PTS | Phosphoenolpyruvate [cytosol] + Ursin [extracellular space] <-> Pyruvate [cytosol] + Arbutin-6P [cytosol] | several | - | GLX_RS09345 | -
D-sorbitol transport via PEP:Pyr PTS | Phosphoenolpyruvate [cytosol] + Sorbitol [extracellular space] <-> Pyruvate [cytosol] + Sorbitol 6-phosphate [cytosol] | several | - | GLX_RS09345 | -
D-mannose transport via PEP:Pyr PTS | Phosphoenolpyruvate [cytosol] + D-Mannose [extracellular space] <-> Pyruvate [cytosol] + D-mannose-6-phosphate [cytosol] | several | - | GLX_RS09345 | -
D-glucose transport via PEP:Pyr PTS | D-Glucose [extracellular space] + Phosphoenolpyruvate [cytosol] <-> Pyruvate [cytosol] + D-glucose-6-phosphate [cytosol] | several | - | GLX_RS09345 | -
trehalose transport via PEP:Pyr PTS | Phosphoenolpyruvate [cytosol] + TRHL [extracellular space] <-> Pyruvate [cytosol] + Trehalose 6-phosphate [cytosol] | several | - | GLX_RS09345 | -
L-arabinose transport via proton symport | H+ [extracellular space] + L-Arabinose [extracellular space] <-> H+ [cytosol] + L-Arabinose [cytosol] | several | - | GLX_RS13250 and GLX_RS03780 and GLX_RS09590 | -
succinate transport via proton symport (2 H) | Succinate [extracellular space] + 2 H+ [extracellular space] <-> Succinate [cytosol] + 2 H+ [cytosol] | several | - | GLX_RS05660 | -
ATP phosphohydrolase (taurine-importing) | H2O [cytosol] + ATP [cytosol] + Taurine [extracellular space] -> ADP [cytosol] + Phosphate [cytosol] + H+ [cytosol] + Taurine [cytosol] | several | 3.6.3.36, 3.A.1.17.- | GLX_RS05445 and GLX_RS04370 | -
spermidine transport via ABC system | H2O [cytosol] + ATP [cytosol] + Spermidine [extracellular space] -> ADP [cytosol] + Phosphate [cytosol] + H+ [cytosol] + Spermidine [cytosol] | several | 3.6.3.31 | GLX_RS08895 | -
D-xylose transport in via proton symport | H+ [extracellular space] + Xylose [extracellular space] <-> H+ [cytosol] + Xylose [cytosol] | several | - | (GLX_RS03780 and GLX_RS13250 and GLX_RS09590) or GLX_RS08410 | -
putrescine transport via ABC system | H2O [cytosol] + ATP [cytosol] + Putrescine [extracellular space] -> ADP [cytosol] + Phosphate [cytosol] + H+ [cytosol] + Putrescine [cytosol] | several | 3.6.3.31 | GLX_RS08895 | -
D-galactose transport in via proton symport | H+ [extracellular space] + Galactose [extracellular space] <-> H+ [cytosol] + Galactose [cytosol] | several | - | GLX_RS13250 and GLX_RS03780 and GLX_RS09590 | -
Fumarate transport via proton symport (2 H) | 2 H+ [extracellular space] + Fumarate [extracellular space] <-> 2 H+ [cytosol] + Fumarate [cytosol] | several | - | GLX_RS05660 | -
Malate transport via proton symport (2 H) | 2 H+ [extracellular space] + L-Malate [extracellular space] <-> 2 H+ [cytosol] + L-Malate [cytosol] | several | - | GLX_RS05660 | -
manganese transport in via proton symport | Mn2+ [extracellular space] + H+ [extracellular space] -> Mn2+ [cytosol] + H+ [cytosol] | several | 2.A.55.-.- | GLX_RS00800 | -
Aspartate transport via proton symport (2 H) | L-Aspartate [extracellular space] + 2 H+ [extracellular space] <-> L-Aspartate [cytosol] + 2 H+ [cytosol] | several | - | GLX_RS05660 | -

Genes: GLX_RS15230, GLX_RS06340, GLX_RS06335, GLX_RS15240, GLX_RS06330, GLX_RS15235, GLX_RS09345, GLX_RS13250, GLX_RS03780, GLX_RS09590, GLX_RS05660, GLX_RS05445, GLX_RS04370, GLX_RS08895, GLX_RS08410, GLX_RS00800

Subsystem: Transport, Inner Membrane